One subsystem of C_beijerinckii_13821 (DriesClose/Validation-PaRMMoSaHN), a genome-scale metabolic model of an organism or community that the file does not name: 7 reactions and 4 genes.

1. ATP:nicotinamide-nucleotide adenylyltransferase, EC 2.7.7.18
   ATP + Nicotinamide ribonucleotide ⇌ PPi + NAD  (cytosol)
   Genes: EGBHEG_25400

2. Nicotinamide amidohydrolase, EC 3.5.1.19
   H2O + Nicotinamide → NH3 + Niacin  (cytosol)
   Genes: EGBHEG_01880

3. Nicotinate D-ribonucleotide:diphosphate phosphoribosyltransferase, EC 6.3.4.21, 2.4.2.11
   PRPP + Niacin → PPi + Nicotinate ribonucleotide  (cytosol)
   Genes: EGBHEG_20395

4. ATP:nicotinamide-nucleotide adenylyltransferase, EC 2.7.7.18
   ATP + Nicotinate ribonucleotide ⇌ PPi + Deamido-NAD  (cytosol)
   Genes: EGBHEG_25400

5. deamido-NAD+:ammonia ligase (AMP-forming), EC 6.3.5.1
   NH3 + ATP + Deamido-NAD → PPi + 2 H+ + NAD + AMP  (cytosol)
   Genes: EGBHEG_18740

6. Deamido-NAD+:L-glutamine amido-ligase (AMP-forming), EC 6.3.5.1
   H2O + ATP + L-Glutamine + Deamido-NAD → PPi + 2 H+ + NAD + L-Glutamate + AMP  (cytosol)
   Genes: EGBHEG_18740

7. nicotinic acid mononucleotide pyrophosphorylase, EC 6.3.4.21, 2.4.2.11
   H2O + ATP + PRPP + Niacin → PPi + Phosphate + H+ + ADP + Nicotinate ribonucleotide  (cytosol)
   Genes: EGBHEG_20395

Genes: EGBHEG_25400, EGBHEG_18740, EGBHEG_01880, EGBHEG_20395

Subsystem: NAD salvage pathway V (PNC V cycle)